One subsystem of acAMD-2 (celawson87/reverseEcology), a genome-scale metabolic model of an organism or community that the file does not name: 18 reactions and 4 genes.
The model file names no subsystems; reactions are grouped by the subsystem or pathway that their identifiers have in BiGG, VMH, KEGG or MetaCyc, so a group may be only a fragment of its pathway.

1. (S)-3-Hydroxytetradecanoyl-CoA hydro-lyase, EC 4.2.1.17, 4.2.1.74
   (S)-3-Hydroxytetradecanoyl-CoA <-> H2O + (2E)-Tetradecenoyl-CoA  (cytosol)
   Genes: acAMD-2_CDS_902

2. Lauroyl-CoA:acetyl-CoA C-acyltransferase, EC 2.3.1.16
   Acetyl-CoA + Lauroyl-CoA <-> CoA + 3-Oxotetradecanoyl-CoA  (cytosol)
   Genes: acAMD-2_CDS_899 or acAMD-2_CDS_436

3. (S)-3-Hydroxytetradecanoyl-CoA:NAD+ oxidoreductase, EC 1.1.1.211, 1.1.1.35
   NAD + (S)-3-Hydroxytetradecanoyl-CoA <-> NADH + H+ + 3-Oxotetradecanoyl-CoA  (cytosol)
   Genes: unknown gene and acAMD-2_CDS_896

4. (S)-Hydroxydecanoyl-CoA:NAD+ oxidoreductase, EC 1.1.1.211, 1.1.1.35
   NAD + (S)-Hydroxydecanoyl-CoA <-> NADH + H+ + 3-Oxodecanoyl-CoA  (cytosol)
   Genes: unknown gene and acAMD-2_CDS_896

5. Octanoyl-CoA:acetyl-CoA C-acyltransferase, EC 2.3.1.16
   Acetyl-CoA + Octanoyl-CoA <-> CoA + 3-Oxodecanoyl-CoA  (cytosol)
   Genes: acAMD-2_CDS_899 or acAMD-2_CDS_436

6. (S)-Hydroxydecanoyl-CoA hydro-lyase, EC 4.2.1.17, 4.2.1.74
   (S)-Hydroxydecanoyl-CoA <-> H2O + (2E)-Decenoyl-CoA  (cytosol)
   Genes: acAMD-2_CDS_902

7. (S)-3-Hydroxydodecanoyl-CoA hydro-lyase, EC 4.2.1.17, 4.2.1.74
   (S)-3-Hydroxydodecanoyl-CoA <-> H2O + (2E)-Dodecenoyl-CoA  (cytosol)
   Genes: acAMD-2_CDS_902

8. Hexanoyl-CoA:acetyl-CoA C-acyltransferase, EC 2.3.1.16
   Acetyl-CoA + Hexanoyl-CoA <-> CoA + 3-Oxooctanoyl-CoA  (cytosol)
   Genes: acAMD-2_CDS_899 or acAMD-2_CDS_436

9. (S)-Hydroxyoctanoyl-CoA:NAD+ oxidoreductase, EC 1.1.1.211, 1.1.1.35
   NAD + (S)-Hydroxyoctanoyl-CoA <-> NADH + H+ + 3-Oxooctanoyl-CoA  (cytosol)
   Genes: unknown gene and acAMD-2_CDS_896

10. (S)-3-Hydroxyhexadecanoyl-CoA:NAD+ oxidoreductase, EC 1.1.1.211, 1.1.1.35
   NAD + (S)-3-Hydroxyhexadecanoyl-CoA <-> NADH + H+ + 3-Oxopalmitoyl-CoA  (cytosol)
   Genes: unknown gene and acAMD-2_CDS_896

11. myristoyl-CoA:acetylCoA C-myristoyltransferase, EC 2.3.1.155, 2.3.1.16
   Acetyl-CoA + Myristoyl-CoA <-> CoA + 3-Oxopalmitoyl-CoA  (cytosol)
   Genes: acAMD-2_CDS_899 or acAMD-2_CDS_436

12. (S)-3-Hydroxydodecanoyl-CoA:NAD+ oxidoreductase, EC 1.1.1.211, 1.1.1.35
   NAD + (S)-3-Hydroxydodecanoyl-CoA <-> NADH + H+ + 3-Oxododecanoyl-CoA  (cytosol)
   Genes: unknown gene and acAMD-2_CDS_896

13. Decanoyl-CoA:acetyl-CoA C-acyltransferase, EC 2.3.1.16
   Acetyl-CoA + Decanoyl-CoA <-> CoA + 3-Oxododecanoyl-CoA  (cytosol)
   Genes: acAMD-2_CDS_899 or acAMD-2_CDS_436

14. (S)-Hydroxyhexanoyl-CoA hydro-lyase, EC 4.2.1.-, 4.2.1.17, 4.2.1.74
   (S)-Hydroxyhexanoyl-CoA <-> H2O + (2E)-Hexenoyl-CoA  (cytosol)
   Genes: acAMD-2_CDS_902

15. Acetyl-CoA:acetyl-CoA C-acetyltransferase, EC 2.3.1.16, 2.3.1.9
   Acetyl-CoA + Butyryl-CoA <-> CoA + 3-Oxohexanoyl-CoA  (cytosol)
   Genes: (acAMD-2_CDS_899 or acAMD-2_CDS_436) or (acAMD-2_CDS_899 or acAMD-2_CDS_436)

16. (S)-Hydroxyhexanoyl-CoA:NAD+ oxidoreductase, EC 1.1.1.211, 1.1.1.35
   NAD + (S)-Hydroxyhexanoyl-CoA <-> NADH + H+ + 3-Oxohexanoyl-CoA  (cytosol)
   Genes: unknown gene and acAMD-2_CDS_896

17. (S)-3-Hydroxyhexadecanoyl-CoA hydro-lyase, EC 4.2.1.17, 4.2.1.74
   (S)-3-Hydroxyhexadecanoyl-CoA <-> H2O + (2E)-Hexadecenoyl-CoA  (cytosol)
   Genes: acAMD-2_CDS_902

18. (S)-Hydroxyoctanoyl-CoA hydro-lyase, EC 4.2.1.17, 4.2.1.74
   (S)-Hydroxyoctanoyl-CoA <-> H2O + (2E)-Octenoyl-CoA  (cytosol)
   Genes: acAMD-2_CDS_902

Subsystem: Fatty acid elongation